# Cardiolipin Biosynthesis CL(13:0/i-17:0/a-21:0/i-21:0) (SMP0198334)

Organism: Homo sapiens
Category: Metabolite Pathway / Metabolic

## Reactions among these elements
1. Dihydroxyacetone phosphate + NADH => Glycerol 3-phosphate + NAD; catalysed by Glycerol-3-phosphate dehydrogenase [NAD(+)], cytoplasmic (GPD1)

## Proteins
Glycerol-3-phosphate dehydrogenase [NAD(+)], cytoplasmic (GPD1, P21695); 1-Acyl-sn-glycerol-3-phosphate acyltransferase epsilon (AGPAT5, Q9NUQ2); Phosphatidate cytidylyltransferase 2 (CDS2, O95674); CDP-diacylglycerol--glycerol-3-phosphate 3-phosphatidyltransferase, mitochondrial (PGS1, Q32NB8); Phosphatidylglycerophosphatase and protein-tyrosine phosphatase 1 (PTPMT1, Q8WUK0); Cardiolipin synthase (CRLS1, Q9UJA2); Glycerol-3-phosphate acyltransferase

## Genes in the diagram
GPAM

## Metabolites
CDP-DG(a-21:0/i-21:0); Coenzyme A; Cytidine monophosphate; Cytidine triphosphate; Dihydroxyacetone phosphate; Glycerol 3-phosphate; Hydrogen Ion; Isoheptadecanoyl-CoA; NAD; NADH; PG(16:0/16:0); Phosphate; Pyrophosphate; Tridecanoyl-CoA; Water

## Summary
Cardiolipin (CL) is an important component of the inner mitochondrial membrane where it constitutes about 20% of the total lipid composition. It is essential for the optimal function of numerous enzymes that are involved in mitochondrial energy metabolism (Wikipedia). Cardiolipin biosynthesis occurs mainly in the mitochondria, but there also exists an alternative synthesis route for CDP-diacylglycerol that takes place in the endoplasmic reticulum. This second route may supplement this pathway. All membrane-localized enzymes are coloured dark green in the image. First, dihydroxyacetone phosphate (or glycerone phosphate) from glycolysis is used by the cytosolic enzyme glycerol-3-phosphate dehydrogenase [NAD(+)] to synthesize sn-glycerol 3-phosphate. Second, the mitochondrial outer membrane enzyme glycerol-3-phosphate acyltransferase esterifies an acyl-group to the sn-1 position of sn-glycerol 3-phosphate to form 1-acyl-sn-glycerol 3-phosphate (lysophosphatidic acid or LPA). Third, the enzyme 1-acyl-sn-glycerol-3-phosphate acyltransferase converts LPA into phosphatidic acid (PA or 1,2-diacyl-sn-glycerol 3-phosphate) by esterifying an acyl-group to the sn-2 position of the glycerol backbone. PA is then transferred to the inner mitochondrial membrane to continue cardiolipin synthesis. Fourth, magnesium-dependent phosphatidate cytidylyltransferase catalyzes the conversion of PA into CDP-diacylglycerol. Fifth, CDP-diacylglycerol--glycerol-3-phosphate 3-phosphatidyltransferase synthesizes phosphatidylglycerophosphate (PGP). Sixth, phosphatidylglycerophosphatase and protein-tyrosine phosphatase dephosphorylates PGP to form phosphatidylglycerol (PG). Last, cardiolipin synthase catalyzes the synthesis of cardiolipin by transferring a phosphatidyl group from a second CDP-diacylglycerol to PG. It requires a divalent metal cation cofactor.

## References
PMID 16678169, PMID 21173190, PMID 22409430, PMID 16460752, PMID 24549054, PMID 7772607, PMID 14702039, PMID 17974005